# Cardiolipin Biosynthesis CL(22:5(7Z,10Z,13Z,16Z,19Z)/18:0/22:5(7Z,10Z,13Z,16Z,19Z)/20:5(5Z,8Z,11Z,14Z,17Z)) (SMP0239220)

Organism: Homo sapiens
Category: Metabolite Pathway / Metabolic

## Description
Cardiolipin (CL) is an important component of the inner mitochondrial membrane where it constitutes about 20% of the total lipid composition. It is essential for the optimal function of numerous enzymes that are involved in mitochondrial energy metabolism (Wikipedia). Cardiolipin biosynthesis occurs mainly in the mitochondria, but there also exists an alternative synthesis route for CDP-diacylglycerol that takes place in the endoplasmic reticulum. This second route may supplement this pathway. All membrane-localized enzymes are coloured dark green in the image. First, dihydroxyacetone phosphate (or glycerone phosphate) from glycolysis is used by the cytosolic enzyme glycerol-3-phosphate dehydrogenase [NAD(+)] to synthesize sn-glycerol 3-phosphate. Second, the mitochondrial outer membrane enzyme glycerol-3-phosphate acyltransferase esterifies an acyl-group to the sn-1 position of sn-glycerol 3-phosphate to form 1-acyl-sn-glycerol 3-phosphate (lysophosphatidic acid or LPA). Third, the enzyme 1-acyl-sn-glycerol-3-phosphate acyltransferase converts LPA into phosphatidic acid (PA or 1,2-diacyl-sn-glycerol 3-phosphate) by esterifying an acyl-group to the sn-2 position of the glycerol backbone. PA is then transferred to the inner mitochondrial membrane to continue cardiolipin synthesis. Fourth, magnesium-dependent phosphatidate cytidylyltransferase catalyzes the conversion of PA into CDP-diacylglycerol. Fifth, CDP-diacylglycerol--glycerol-3-phosphate 3-phosphatidyltransferase synthesizes phosphatidylglycerophosphate (PGP). Sixth, phosphatidylglycerophosphatase and protein-tyrosine phosphatase dephosphorylates PGP to form phosphatidylglycerol (PG). Last, cardiolipin synthase catalyzes the synthesis of cardiolipin by transferring a phosphatidyl group from a second CDP-diacylglycerol to PG. It requires a divalent metal cation cofactor.

## Reactions among these elements
1. Dihydroxyacetone phosphate + NADH => Glycerol 3-phosphate + NAD; catalysed by Glycerol-3-phosphate dehydrogenase [NAD(+)], cytoplasmic (GPD1)
2. Clupanodonoyl-CoA + Glycerol 3-phosphate => Coenzyme A + LysoPA(22:5(7Z,10Z,13Z,16Z,19Z)/0:0); catalysed by Glycerol-3-phosphate acyltransferase (GPAM)
3. LysoPA(22:5(7Z,10Z,13Z,16Z,19Z)/0:0) + Stearoyl-CoA => PA(22:5(7Z,10Z,13Z,16Z,19Z)/18:0) + Coenzyme A; catalysed by 1-Acyl-sn-glycerol-3-phosphate acyltransferase epsilon (AGPAT5)
4. Cytidine triphosphate + PA(22:5(7Z,10Z,13Z,16Z,19Z)/18:0) => Pyrophosphate + CDP-DG(22:5(7Z,10Z,13Z,16Z,19Z)/18:0); catalysed by Phosphatidate cytidylyltransferase 2 (CDS2)
5. CDP-DG(22:5(7Z,10Z,13Z,16Z,19Z)/18:0) + Glycerol 3-phosphate => PGP(22:5(7Z,10Z,13Z,16Z,19Z)/18:0) + Cytidine monophosphate; catalysed by CDP-diacylglycerol--glycerol-3-phosphate 3-phosphatidyltransferase, mitochondrial (PGS1)

## Proteins
Glycerol-3-phosphate dehydrogenase [NAD(+)], cytoplasmic (GPD1, P21695); 1-Acyl-sn-glycerol-3-phosphate acyltransferase epsilon (AGPAT5, Q9NUQ2); Phosphatidate cytidylyltransferase 2 (CDS2, O95674); CDP-diacylglycerol--glycerol-3-phosphate 3-phosphatidyltransferase, mitochondrial (PGS1, Q32NB8); Phosphatidylglycerophosphatase and protein-tyrosine phosphatase 1 (PTPMT1, Q8WUK0); Cardiolipin synthase (CRLS1, Q9UJA2); Glycerol-3-phosphate acyltransferase

## Genes in the diagram
GPAM

## Metabolites
CDP-DG(22:5(7Z,10Z,13Z,16Z,19Z)/18:0); Clupanodonoyl-CoA; Coenzyme A; Cytidine monophosphate; Cytidine triphosphate; Dihydroxyacetone phosphate; Glycerol 3-phosphate; Hydrogen Ion; LysoPA(22:5(7Z,10Z,13Z,16Z,19Z)/0:0); NAD; NADH; PA(22:5(7Z,10Z,13Z,16Z,19Z)/18:0); PG(16:0/16:0); PGP(22:5(7Z,10Z,13Z,16Z,19Z)/18:0); Phosphate; Pyrophosphate; Stearoyl-CoA; Water

## References
PMID 16678169, PMID 21173190, PMID 22409430, PMID 16460752, PMID 24549054, PMID 7772607, PMID 14702039, PMID 17974005